One subsystem of KBase model GCF_000179915.2, a genome-scale metabolic model of Terriglobus saanensis SP1PR4: 17 reactions and 15 genes.
The model file names no subsystems; reactions are grouped by the subsystem or pathway that their identifiers have in BiGG, VMH, KEGG or MetaCyc, so a group may be only a fragment of its pathway.

- 2-Oxoglutarate + N-Acetylornithine <-> L-Glutamate + 2-Acetamido-5-oxopentanoate in the cytosol. N2-Acetyl-L-ornithine:2-oxoglutarate aminotransferase (EC 2.6.1.11), encoded by ACIPR4_RS09875 and ACIPR4_RS10235.
- Acetyl-CoA + L-Glutamate -> CoA + H+ + N-Acetyl-L-glutamate in the cytosol. Acetyl-CoA:L-glutamate N-acetyltransferase (EC 2.3.1.1), encoded by ACIPR4_RS10255 and ACIPR4_RS10815.
- L-Glutamate + N-Acetylornithine <-> Ornithine + N-Acetyl-L-glutamate in the cytosol. N2-Acetyl-L-ornithine:L-glutamate N-acetyltransferase (EC 2.3.1.35), encoded by ACIPR4_RS10815.
- Ornithine -> NH3 + L-Proline in the cytosol. L-ornithine ammonia-lyase (cyclizing; L-proline-forming) (EC 4.3.1.12), encoded by ACIPR4_RS13900.
- FAD + L-Proline <-> FADH2 + 1-Pyrroline-5-carboxylate in the cytosol. Proline dehydrogenase (EC 1.5.99.8), encoded by ACIPR4_RS16690.
- NADP + L-Proline <-> NADPH + 2 H+ + 1-Pyrroline-5-carboxylate in the cytosol. L-Proline:NADP+ 5-oxidoreductase (EC 1.5.1.2), encoded by ACIPR4_RS14000 and ACIPR4_RS06705.
- NAD + L-Proline <-> NADH + 2 H+ + 1-Pyrroline-5-carboxylate in the cytosol. L-Proline:NAD+ 5-oxidoreductase (EC 1.5.1.2), encoded by ACIPR4_RS14000 and ACIPR4_RS06705.
- H2O + N-Acetylornithine <-> Acetate + Ornithine in the cytosol. N2-Acetyl-L-ornithine amidohydrolase (EC 3.5.1.14, 3.5.1.16), encoded by ACIPR4_RS09865.
- 2-Oxoglutarate + Ornithine <-> L-Glutamate + L-Glutamate5-semialdehyde in the cytosol. L-Ornithine:2-oxo-acid aminotransferase (EC 2.6.1.13), encoded by ACIPR4_RS12065.
- L-Glutamate5-semialdehyde -> H2O + H+ + 1-Pyrroline-5-carboxylate in the cytosol. L-glutamate 5-semialdehyde dehydratase (spontaneous), no gene assigned.
- H2O + NAD + L-Glutamate5-semialdehyde -> NADH + L-Glutamate + 2 H+ in the cytosol. L-Glutamate 5-semialdehyde:NAD+ oxidoreductase (EC 1.2.1.88, 1.5.1.12), encoded by ACIPR4_RS16720.
- Ornithine + Carbamoylphosphate -> Phosphate + H+ + Citrulline in the cytosol. Carbamoyl-phosphate:L-ornithine carbamoyltransferase (EC 2.1.3.3), encoded by ACIPR4_RS10240.
- Ornithine + H+ -> CO2 + Putrescine in the cytosol. L-ornithine carboxy-lyase (putrescine-forming) (EC 4.1.1.17), no gene assigned.
- ATP + N-Acetyl-L-glutamate <-> ADP + n-acetylglutamyl-phosphate in the cytosol. ATP:N-acetyl-L-glutamate 5-phosphotransferase (EC 2.7.2.8), encoded by ACIPR4_RS10230.
- NADPH + H+ + n-acetylglutamyl-phosphate -> NADP + Phosphate + 2-Acetamido-5-oxopentanoate in the cytosol. N-acetyl-L-glutamate-5-semialdehyde:NADP+ 5-oxidoreductase (phosphrylating) (EC 1.2.1.38), encoded by ACIPR4_RS10225.
- FAD + trans-4-Hydroxy-L-proline <-> FADH2 + 3-Hydroxy-L-1-pyrroline-5-carboxylate in the cytosol. trans-4-Hydroxy-L-proline:(acceptor) oxidoreductase (EC 1.5.-.-), encoded by ACIPR4_RS16690.
- H2O + Agmatine -> NH3 + N-Carbamoylputrescine in the cytosol. Agmatine iminohydrolase (EC 3.5.3.12), encoded by ACIPR4_RS08905.

Subsystem: Arginine and proline metabolism